# Nitrogen cycle - Geitlerinema sp. PCC 7407
KEGG pathway gei01310
Organism: Geitlerinema sp. PCC 7407 (Prokaryotes > Bacteria > Cyanobacteriota > Geitlerinema)
Genes are placed on KEGG's reference pathway by orthology. The organism may not use every step.
Only part of this genome's gene assignments is listed here.
Class: Pathway map

This map is essentially the same as map00910 Nitrogen metabolism, but an emphasis here is how chemical compounds are transformed as a biogeochemical cycle and how different microorganisms are involved in specific transformation processes represented by KEGG module M numbers. They include: nitrogen fixation of converting atmospheric nitrogen to ammonia by diazotrophs, such as Rhizobium and Klebsiella, nitrification or oxidation of ammonia to nitrite and nitrate by denitrifying bacteria, such as Nitrosospira, denitrification or reduction of nitrate ultimately to molecular nitrogen by denitrifying bacteria, such as Pseudomonas, dissimilatory nitrate reduction from nitrate to ammonia by many bacteria including Enterobacteria, and annamox or anaerobic ammonium oxidation for conversion of nitrite and ammonium ion directly to molecular nitrogen by certain Planctomycetota. In the nitrogen cycle, eukaryotes are involved only in the energy-consuming assimilatory nitrate reduction. More details of organism groups responsible for each transformation step can be viewed from Taxonomy mapping.

## Assimilatory nitrate reduction, nitrate => ammonia (module M00531, complete in this genome)
(1) Nitrate => Nitrite. Nitrite + H2O + 2 Oxidized ferredoxin <=> Nitrate + 2 Reduced ferredoxin (R00791, EC 1.7.7.2). Catalysed by ferredoxin-nitrate reductase: GEI7407_0756.
(2) Nitrite => Ammonia. Ammonia + 2 H2O + 6 Oxidized ferredoxin <=> Nitrite + 6 Reduced ferredoxin + 6 H+ (R00790, EC 1.7.7.1). Catalysed by ferredoxin-nitrite reductase: GEI7407_0749.

## Further reactions
  Nitric oxide => Nitrous oxide. 2 Nitric oxide + 2 Ferrocytochrome c + 2 H+ <=> Nitrous oxide + 2 Ferricytochrome c + H2O (R00294, EC 1.7.2.5). Catalysed by nitric oxide reductase subunit B: GEI7407_0530.

## Modules complete in this genome
  Assimilatory nitrate reduction, nitrate => ammonia (M00531)
